Carbon fixation in photosynthetic organisms in an organism or community that the file does not name
Subsystem of gapfilled_cpd15500_c0 (C-CoMP-STC/GEM-mit1002), a genome-scale metabolic model of an organism or community that the file does not name. It holds 4 reactions and 3 genes.
The model file names no subsystems; reactions are grouped by the subsystem or pathway that their identifiers have in BiGG, VMH, KEGG or MetaCyc, so a group may be only a fragment of its pathway.

reaction | equation | compartment | EC | gene rule | PMID
rxn01111_c0: ATP:D-ribulose-5-phosphate 1-phosphotransferase | ATP + D-Ribulose5-phosphate => ADP + H+ + D-Ribulose 1,5-bisphosphate | cytosol | 2.7.1.19 | 3845 | -
rxn01334_c0: Sedoheptulose 1,7-bisphosphate D-glyceraldehyde-3-phosphate-lyase | Sedoheptulose 1,7-bisphosphate <=> Glycerone-phosphate + D-Erythrose4-phosphate | cytosol | 4.1.2.-, 4.1.2.13 | 842 | -
rxn00785_c0: D-Fructose 6-phosphate:D-glyceraldehyde-3-phosphate glycolaldehyde transferase | D-fructose-6-phosphate + Glyceraldehyde3-phosphate <=> D-Xylulose5-phosphate + D-Erythrose4-phosphate | cytosol | 2.2.1.1 | 839 | -
rxn15060_c0: D-fructose-6-phosphate D-erythrose-4-phosphate-lyase (adding phosphate, acetyl-phosphate-forming) | Phosphate + 6-O-phosphonato-beta-D-fructofuranose => H2O + Acetylphosphate + D-Erythrose4-phosphate | cytosol | 4.1.2.22 | - | -